Path2Models BMID000000142515: Toluene degradation
Organism: Hydrogenobacter thermophilus (strain DSM 6534 / IAM 12695 / TK-6)
2 reactions and 1 gene.
The model assigns no subsystems; reactions are grouped by the KEGG pathway of their KEGG reaction, so a group may be only a fragment of its pathway. Arrows are two-way because the pipeline did not curate directions.

reaction | equation | compartment | EC | gene rule | PMID
MNXR58015_i: dienelactone hydrolase | H2O + 3-Chloro-2-methyldienelactone ⇌ H(+) + 3-chloro-2-methyl-maleylacetate | intracellular | 3.1.1.45 | Hydth_1800 | -
MNXR10797_i: dienelactone hydrolase | H2O + 2-chloro-5-methyl-dienelactone ⇌ H(+) + 2-chloro-5-methyl-maleylacetate | intracellular | 3.1.1.-, 3.1.1.45 | Hydth_1800 | -